One subsystem of Bifidobacterium_18 (cgj-tang/MAMBO_MCMC_run), a genome-scale metabolic model of an organism or community that the file does not name: 35 reactions and 27 genes.
The model file names no subsystems; reactions are grouped by the subsystem or pathway that their identifiers have in BiGG, VMH, KEGG or MetaCyc, so a group may be only a fragment of its pathway.

1. Ribonucleotide reductase: ATP, EC 1.17.4.2
   ATP + trdrd → H2O + dATP + trdox  (cytosol_0)
   Genes: kb|g.3517.peg.138

2. Deoxyadenosine aminohydrolase, EC 3.5.4.4
   H2O + H+ + Deoxyadenosine → NH3 + Deoxyinosine  (cytosol_0)
   Genes: kb|g.3517.peg.538

3. ATP:GTP 3'-pyrophosphotransferase, EC 2.7.6.5
   ATP + GTP ⇌ AMP + Guanosine 5'-triphosphate,3'-diphosphate  (cytosol_0)
   Genes: kb|g.3517.peg.628

4. ATP:AMP phosphotransferase, EC 2.7.4.11, 2.7.4.3
   ATP + dAMP ⇌ ADP + dADP  (cytosol_0)
   Genes: kb|g.3517.peg.1712

5. Adenosine aminohydrolase, EC 3.5.4.4
   H2O + H+ + Adenosine → NH3 + Inosine  (cytosol_0)
   Genes: kb|g.3517.peg.538

6. Inosine ribohydrolase, EC 3.2.2.1, 3.2.2.2, 3.2.2.8
   H2O + Inosine ⇌ D-Ribose + HYXN  (cytosol_0)
   Genes: (kb|g.3517.peg.950) or (kb|g.3517.peg.1737)

7. Adenosine ribohydrolase, EC 3.2.2.1, 3.2.2.7, 3.2.2.8
   H2O + Adenosine ⇌ D-Ribose + Adenine  (cytosol_0)
   Genes: (kb|g.3517.peg.950) or (kb|g.3517.peg.1737)

8. Guanosine ribohydrolase, EC 3.2.2.1, 3.2.2.8
   H2O + Guanosine ⇌ D-Ribose + Guanine  (cytosol_0)
   Genes: (kb|g.3517.peg.950) or (kb|g.3517.peg.1737)

9. Xanthosine ribohydrolase, EC 3.2.2.1, 3.2.2.8
   H2O + Xanthosine ⇌ D-Ribose + XAN  (cytosol_0)
   Genes: (kb|g.3517.peg.950) or (kb|g.3517.peg.1737)

10. XMP:pyrophosphate phosphoribosyltransferase, EC 2.4.2.22, 2.4.2.8
   PRPP + XAN → PPi + XMP  (cytosol_0)
   Genes: (kb|g.3517.peg.200) or (kb|g.3517.peg.726)

11. Xanthosine-5'-phosphate:L-glutamine amido-ligase (AMP-forming), EC 6.3.5.2
   H2O + ATP + L-Glutamine + XMP → PPi + AMP + L-Glutamate + H+ + GMP  (cytosol_0)
   Genes: (kb|g.3517.peg.557) or (kb|g.3517.peg.1985)

12. ATP:(d)GMP phosphotransferase, EC 2.7.4.8
   ATP + GMP ⇌ ADP + GDP  (cytosol_0)
   Genes: kb|g.3517.peg.1662

13. IMP:NAD+ oxidoreductase, EC 1.1.1.205
   H2O + NAD + IMP ⇌ NADH + H+ + XMP  (cytosol_0)
   Genes: (kb|g.3517.peg.688) or (kb|g.3517.peg.204)

14. GMP:pyrophosphate phosphoribosyltransferase, EC 2.4.2.22, 2.4.2.7, 2.4.2.8
   PRPP + Guanine → PPi + GMP  (cytosol_0)
   Genes: kb|g.3517.peg.200

15. AMP:pyrophosphate phosphoribosyltransferase, EC 2.4.2.7, 2.4.2.8
   PRPP + Adenine → PPi + AMP  (cytosol_0)
   Genes: kb|g.3517.peg.720

16. IMP:pyrophosphate phosphoribosyltransferase, EC 2.4.2.8
   PRPP + HYXN → PPi + IMP  (cytosol_0)
   Genes: kb|g.3517.peg.200

17. IMP 1,2-hydrolase (decyclizing), EC 2.1.2.3, 3.5.4.10
   H2O + IMP ⇌ FAICAR  (cytosol_0)
   Genes: (kb|g.3517.peg.145) and (kb|g.3517.peg.145)

18. 10-Formyltetrahydrofolate:5'-phosphoribosyl-5-amino-4-, EC 2.1.2.3
   10-Formyltetrahydrofolate + AICAR ⇌ Tetrahydrofolate + FAICAR  (cytosol_0)
   Genes: (kb|g.3517.peg.145) and (kb|g.3517.peg.145)

19. IMP:L-aspartate ligase (GDP-forming), EC 6.3.4.4
   GTP + L-Aspartate + IMP → Phosphate + GDP + 2 H+ + Adenylosuccinate  (cytosol_0)
   Genes: kb|g.3517.peg.1689

20. N6-(1,2-Dicarboxyethyl)AMP AMP-lyase, EC 4.3.2.2
   Adenylosuccinate ⇌ AMP + Fumarate  (cytosol_0)
   Genes: kb|g.3517.peg.1116

21. 1-(5'-Phosphoribosyl)-5-amino-4-(N-succinocarboxamide)-imidazole, EC 4.3.2.2
   SAICAR ⇌ Fumarate + AICAR  (cytosol_0)
   Genes: kb|g.3517.peg.1116

22. 1-(5-Phosphoribosyl)-5-amino-4-carboxyimidazole:L-aspartate ligase, EC 6.3.2.6
   ATP + L-Aspartate + 5'-Phosphoribosyl-4-carboxy-5-aminoimidazole → ADP + Phosphate + 2 H+ + SAICAR  (cytosol_0)
   Genes: kb|g.3517.peg.1853

23. 5'-Phosphoribosylformylglycinamide:L-glutamine amido-ligase, EC 6.3.5.3
   H2O + ATP + L-Glutamine + N-Formyl-GAR → ADP + Phosphate + L-Glutamate + H+ + 5'-Phosphoribosylformylglycinamidine  (cytosol_0)
   Genes: unknown gene and (kb|g.3517.peg.1318) and (kb|g.3517.peg.1318)

24. 2-(Formamido)-N1-(5-phosphoribosyl)acetamidine cyclo-ligase, EC 6.3.3.1
   ATP + 5'-Phosphoribosylformylglycinamidine ⇌ ADP + Phosphate + H+ + AIR  (cytosol_0)
   Genes: kb|g.3517.peg.1393

25. ADPribose ribophosphohydrolase, EC 3.6.1.-, 3.6.1.13, 3.6.1.21
   H2O + ADPribose → AMP + ribose-5-phosphate  (cytosol_0)
   Genes: (kb|g.3517.peg.500) or (kb|g.3517.peg.359)

26. Ribonucleotide reductase: GTP, EC 1.17.4.2
   GTP + trdrd → H2O + dGTP + trdox  (cytosol_0)
   Genes: kb|g.3517.peg.138

27. 5-Phosphoribosylamine:pyrophosphate phosphoribosyltransferase, EC 2.4.2.14
   H2O + L-Glutamine + PRPP → PPi + L-Glutamate + 5-Phosphoribosylamine  (cytosol_0)
   Genes: kb|g.3517.peg.1354

28. 5-Phospho-D-ribosylamine:glycine ligase (ADP-forming), EC 6.3.4.13
   ATP + Glycine + 5-Phosphoribosylamine → ADP + Phosphate + H+ + GAR  (cytosol_0)
   Genes: kb|g.3517.peg.1137

29. ATP:AMP phosphotransferase, EC 2.7.4.3
   ATP + AMP ⇌ 2 ADP  (cytosol_0)
   Genes: kb|g.3517.peg.1712

30. 1-(5-Phospho-D-ribosyl)-5-amino-4-imidazolecarboxylate carboxy-lyase, EC 4.1.1.21
   H+ + 5'-Phosphoribosyl-4-carboxy-5-aminoimidazole → CO2 + AIR  (cytosol_0)
   Genes: (kb|g.3517.peg.1236) or (kb|g.3517.peg.1525)

31. ATP pyrophosphate-lyase (cyclizing), EC 4.6.1.1
   ATP → PPi + cAMP  (cytosol_0)
   Genes: kb|g.3517.peg.1023

32. ATP:(d)GMP phosphotransferase, EC 2.7.4.12, 2.7.4.8
   ATP + dGMP ⇌ ADP + dGDP  (cytosol_0)
   Genes: kb|g.3517.peg.1662

33. ATP phosphohydrolase (protein-secreting), EC 3.6.1.15, 3.6.1.3, 3.6.1.5
   H2O + ATP → ADP + Phosphate + H+  (cytosol_0)
   Genes: unknown gene

34. rxn04457
   H+ + 5-Hydroxy-2-oxo-4-ureido-2,5-dihydro-1H-imidazole-5-carboxylate → CO2 + (R)-Allantoin  (cytosol_0)
   Genes: unknown gene

35. rxn04456, EC 4.1.1.-
   H+ + 5-Hydroxy-2-oxo-4-ureido-2,5-dihydro-1H-imidazole-5-carboxylate → CO2 + Allantoin  (cytosol_0)
   Genes: unknown gene

Genes: kb|g.3517.peg.1393, kb|g.3517.peg.138, kb|g.3517.peg.538, kb|g.3517.peg.145, kb|g.3517.peg.200, kb|g.3517.peg.628, kb|g.3517.peg.1712, kb|g.3517.peg.1662, kb|g.3517.peg.1116, kb|g.3517.peg.1853, kb|g.3517.peg.1318, kb|g.3517.peg.950, kb|g.3517.peg.1737, kb|g.3517.peg.500, kb|g.3517.peg.359, kb|g.3517.peg.557, kb|g.3517.peg.1985, kb|g.3517.peg.1354, kb|g.3517.peg.688, kb|g.3517.peg.204, kb|g.3517.peg.1236, kb|g.3517.peg.1525, kb|g.3517.peg.720, kb|g.3517.peg.1689, kb|g.3517.peg.1023, kb|g.3517.peg.1137, kb|g.3517.peg.726

Subsystem: Purine metabolism